A KEGG organism pathway
Organism: Pseudomonas aeruginosa DK2 (Prokaryotes > Bacteria > other Gammaproteobacteria > Pseudomonas)
Projected from a reference pathway through KEGG orthologs, so not all of it need apply to this organism.

## Reactions
* Propanoyl-CoA <=> Propenoyl-CoA. Electron-transferring flavoprotein + Propanoyl-CoA <=> Reduced electron-transferring flavoprotein + Propenoyl-CoA (R04432, EC 1.3.8.1). Catalysed by butyryl-CoA dehydrogenase: PADK2_12470.
* Propenoyl-CoA <=> 3-Hydroxypropionyl-CoA. 3-Hydroxypropionyl-CoA <=> Propenoyl-CoA + H2O (R03045, EC 4.2.1.17). Catalysed by enoyl-CoA hydratase: PADK2_06385, PADK2_17565; 3-hydroxyacyl-CoA dehydrogenase / enoyl-CoA hydratase / 3-hydroxybutyryl-CoA epimerase: PADK2_17005; 3-hydroxyacyl-CoA dehydrogenase / enoyl-CoA hydratase / 3-hydroxybutyryl-CoA epimerase / enoyl-CoA isomerase: fadB (PADK2_09275).
* 3-Oxopropanoate => Acetyl-CoA. 3-Oxopropanoate + CoA + NAD+ <=> Acetyl-CoA + CO2 + NADH + H+ (R00705, EC 1.2.1.18, 1.2.1.27). Catalysed by malonate-semialdehyde dehydrogenase (acetylating) / methylmalonate-semialdehyde dehydrogenase: PADK2_00665, PADK2_06500, PADK2_21965.
* 3-Oxopropanoate => Acetyl-CoA. 3-Oxopropanoate + CoA + NADP+ <=> Acetyl-CoA + CO2 + NADPH + H+ (R00706, EC 1.2.1.18). Catalysed by malonate-semialdehyde dehydrogenase (acetylating) / methylmalonate-semialdehyde dehydrogenase: PADK2_00665, PADK2_06500, PADK2_21965.
* 3-Oxopropanoate <=> beta-Alanine. L-Alanine + 3-Oxopropanoate <=> Pyruvate + beta-Alanine (R00907, EC 2.6.1.18). Catalysed by beta-alanine--pyruvate transaminase: PADK2_00675, PADK2_28300.
* beta-Alanine => Pantothenate. ATP + (R)-Pantoate + beta-Alanine <=> AMP + Diphosphate + Pantothenate (R02473, EC 6.3.2.1). Catalysed by pantoate--beta-alanine ligase: panC (PADK2_25120).
* L-Aspartate => beta-Alanine. L-Aspartate <=> beta-Alanine + CO2 (R00489, EC 4.1.1.11). Catalysed by aspartate 1-decarboxylase: PADK2_25125.
* 5,6-Dihydrouracil <=> 3-Ureidopropionate. 5,6-Dihydrouracil + H2O <=> 3-Ureidopropionate (R02269, EC 3.5.2.2). Catalysed by dihydropyrimidinase: PADK2_02225.
* 3-Ureidopropionate <=> beta-Alanine. 3-Ureidopropionate + H2O <=> beta-Alanine + CO2 + Ammonia (R00905, EC 3.5.1.6). Catalysed by beta-ureidopropionase / N-carbamoyl-L-amino-acid hydrolase: PADK2_02235.
* 3-Aminopropanal => beta-Alanine. 3-Aminopropanal + NAD+ + H2O <=> beta-Alanine + NADH + H+ (R00904, EC 1.2.1.3). Catalysed by aldehyde dehydrogenase (NAD+): PADK2_25985.
* Spermidine => 1,3-Diaminopropane + 4-Aminobutyraldehyde. Spermidine + Oxygen + H2O <=> 1,3-Diaminopropane + 4-Aminobutyraldehyde + Hydrogen peroxide (R01914, EC 1.5.99.6). Catalysed by spermidine dehydrogenase: PADK2_05775.
* 4-Aminobutyraldehyde => 4-Aminobutanoate. 4-Aminobutyraldehyde + NAD+ + H2O <=> 4-Aminobutanoate + NADH + H+ (R02549, EC 1.2.1.3). Catalysed by aldehyde dehydrogenase (NAD+): PADK2_25985.

## Other genes on the map
* PADK2_02220: dihydropyrimidine dehydrogenase subunit
* PADK2_02215: dihydropyrimidine dehydrogenase subunit

This pathway is beta-Alanine metabolism - Pseudomonas aeruginosa DK2.
KEGG pathway pdk00410
Class: Metabolism > Metabolism of other amino acids

## Modules complete in this genome
* Pyrimidine degradation, uracil => beta-alanine, thymine => 3-aminoisobutanoate (M00046)
